Lightreactions in an organism or community that the file does not name (part 2 of 9)
Subsystem of Model Exported from COBRA Toolbox (emilpaulitz/PCM), a genome-scale metabolic model of an organism or community that the file does not name. It holds 502 reactions and 93 genes.

reaction | equation | compartment | EC | gene rule | PMID
photosystem I | Oxidized ferredoxin + Photon + Reduced plastocyanin => Reduced ferredoxin + Oxidized plastocyanin | chloroplast | 1.97.1.12 | ATTul_0_CG10200 and ATTul_0_CG10390 and ATTul_0_1G12090 and ATTul_0_1G17210 and ATTul_0_1G37170 and ATTul_0_1G38110 and ATTul_0_1G51040 and ATTul_0_2G20230 and ATTul_0_2G45570 and ATTul_0_3G25220 and ATTul_0_4G20280 and ATTul_0_5G62220 and AtCg00510 and AtCg00630 and AtCg01060 | -
photosystem I | Oxidized ferredoxin + Photon + Reduced plastocyanin => Reduced ferredoxin + Oxidized plastocyanin | chloroplast | 1.97.1.12 | ATTul_0_CG10280 and ATTul_0_CG10290 and ATTul_0_1G12090 and ATTul_0_1G17210 and ATTul_0_1G37170 and ATTul_0_1G38110 and ATTul_0_1G51040 and ATTul_0_2G20230 and ATTul_0_2G45570 and ATTul_0_3G25220 and ATTul_0_4G20280 and ATTul_0_5G62220 and AtCg00510 and AtCg00630 and AtCg01060 | -
photosystem I | Oxidized ferredoxin + Photon + Reduced plastocyanin => Reduced ferredoxin + Oxidized plastocyanin | chloroplast | 1.97.1.12 | ATTul_0_CG10210 and ATTul_0_CG10280 and ATTul_0_1G17210 and ATTul_0_1G37170 and ATTul_0_1G38110 and ATTul_0_1G51040 and ATTul_0_2G45570 and ATTul_0_3G25220 and ATTul_0_4G13170 and ATTul_0_4G20280 and ATTul_0_4G36330 and ATTul_0_5G62220 and AtCg00510 and AtCg00630 and AtCg01060 | -
photosystem I | Oxidized ferredoxin + Photon + Reduced plastocyanin => Reduced ferredoxin + Oxidized plastocyanin | chloroplast | 1.97.1.12 | ATTul_0_CG10210 and ATTul_0_CG10280 and ATTul_0_1G12090 and ATTul_0_1G17210 and ATTul_0_1G37170 and ATTul_0_1G38110 and ATTul_0_1G51040 and ATTul_0_2G20230 and ATTul_0_2G45570 and ATTul_0_3G25220 and ATTul_0_4G20280 and ATTul_0_5G62220 and AtCg00510 and AtCg00630 and AtCg01060 | -
photosystem I | Oxidized ferredoxin + Photon + Reduced plastocyanin => Reduced ferredoxin + Oxidized plastocyanin | chloroplast | 1.97.1.12 | ATTul_0_CG10200 and ATTul_0_CG10290 and ATTul_0_1G12090 and ATTul_0_1G17210 and ATTul_0_1G37170 and ATTul_0_1G38110 and ATTul_0_1G51040 and ATTul_0_2G20230 and ATTul_0_2G45570 and ATTul_0_3G25220 and ATTul_0_4G20280 and ATTul_0_5G62220 and AtCg00510 and AtCg00630 and AtCg01060 | -
photosystem I | Oxidized ferredoxin + Photon + Reduced plastocyanin => Reduced ferredoxin + Oxidized plastocyanin | chloroplast | 1.97.1.12 | ATTul_0_CG10200 and ATTul_0_CG10210 and ATTul_0_1G12090 and ATTul_0_1G17210 and ATTul_0_1G37170 and ATTul_0_1G38110 and ATTul_0_1G51040 and ATTul_0_2G20230 and ATTul_0_2G45570 and ATTul_0_3G25220 and ATTul_0_4G20280 and ATTul_0_5G62220 and AtCg00510 and AtCg00630 and AtCg01060 | -
photosystem I | Oxidized ferredoxin + Photon + Reduced plastocyanin => Reduced ferredoxin + Oxidized plastocyanin | chloroplast | 1.97.1.12 | ATTul_0_CG10380 and ATTul_0_CG10390 and ATTul_0_1G12090 and ATTul_0_1G17210 and ATTul_0_1G37170 and ATTul_0_1G38110 and ATTul_0_1G47880 and ATTul_0_1G51040 and ATTul_0_2G20230 and ATTul_0_2G45570 and ATTul_0_4G20280 and ATTul_0_5G62220 and AtCg00510 and AtCg00630 and AtCg01060 | -
photosystem I | Oxidized ferredoxin + Photon + Reduced plastocyanin => Reduced ferredoxin + Oxidized plastocyanin | chloroplast | 1.97.1.12 | ATTul_0_CG10290 and ATTul_0_CG10380 and ATTul_0_1G12090 and ATTul_0_1G17210 and ATTul_0_1G37170 and ATTul_0_1G38110 and ATTul_0_1G47880 and ATTul_0_1G51040 and ATTul_0_2G20230 and ATTul_0_2G45570 and ATTul_0_4G20280 and ATTul_0_5G62220 and AtCg00510 and AtCg00630 and AtCg01060 | -
photosystem I | Oxidized ferredoxin + Photon + Reduced plastocyanin => Reduced ferredoxin + Oxidized plastocyanin | chloroplast | 1.97.1.12 | ATTul_0_CG10280 and ATTul_0_CG10390 and ATTul_0_1G12090 and ATTul_0_1G17210 and ATTul_0_1G37170 and ATTul_0_1G38110 and ATTul_0_1G47880 and ATTul_0_1G51040 and ATTul_0_2G20230 and ATTul_0_2G45570 and ATTul_0_4G20280 and ATTul_0_5G62220 and AtCg00510 and AtCg00630 and AtCg01060 | -
photosystem I | Oxidized ferredoxin + Photon + Reduced plastocyanin => Reduced ferredoxin + Oxidized plastocyanin | chloroplast | 1.97.1.12 | ATTul_0_CG10210 and ATTul_0_CG10380 and ATTul_0_1G12090 and ATTul_0_1G17210 and ATTul_0_1G37170 and ATTul_0_1G38110 and ATTul_0_1G47880 and ATTul_0_1G51040 and ATTul_0_2G20230 and ATTul_0_2G45570 and ATTul_0_4G20280 and ATTul_0_5G62220 and AtCg00510 and AtCg00630 and AtCg01060 | -
photosystem I | Oxidized ferredoxin + Photon + Reduced plastocyanin => Reduced ferredoxin + Oxidized plastocyanin | chloroplast | 1.97.1.12 | ATTul_0_CG10200 and ATTul_0_CG10390 and ATTul_0_1G12090 and ATTul_0_1G17210 and ATTul_0_1G37170 and ATTul_0_1G38110 and ATTul_0_1G47880 and ATTul_0_1G51040 and ATTul_0_2G20230 and ATTul_0_2G45570 and ATTul_0_4G20280 and ATTul_0_5G62220 and AtCg00510 and AtCg00630 and AtCg01060 | -
photosystem I | Oxidized ferredoxin + Photon + Reduced plastocyanin => Reduced ferredoxin + Oxidized plastocyanin | chloroplast | 1.97.1.12 | ATTul_0_CG10280 and ATTul_0_CG10290 and ATTul_0_1G12090 and ATTul_0_1G17210 and ATTul_0_1G37170 and ATTul_0_1G38110 and ATTul_0_1G47880 and ATTul_0_1G51040 and ATTul_0_2G20230 and ATTul_0_2G45570 and ATTul_0_4G20280 and ATTul_0_5G62220 and AtCg00510 and AtCg00630 and AtCg01060 | -
photosystem I | Oxidized ferredoxin + Photon + Reduced plastocyanin => Reduced ferredoxin + Oxidized plastocyanin | chloroplast | 1.97.1.12 | ATTul_0_CG10210 and ATTul_0_CG10280 and ATTul_0_1G12090 and ATTul_0_1G17210 and ATTul_0_1G37170 and ATTul_0_1G38110 and ATTul_0_1G47880 and ATTul_0_1G51040 and ATTul_0_2G20230 and ATTul_0_2G45570 and ATTul_0_4G20280 and ATTul_0_5G62220 and AtCg00510 and AtCg00630 and AtCg01060 | -
photosystem I | Oxidized ferredoxin + Photon + Reduced plastocyanin => Reduced ferredoxin + Oxidized plastocyanin | chloroplast | 1.97.1.12 | ATTul_0_CG10200 and ATTul_0_CG10290 and ATTul_0_1G17210 and ATTul_0_1G37170 and ATTul_0_1G38110 and ATTul_0_1G51040 and ATTul_0_2G45570 and ATTul_0_3G25220 and ATTul_0_4G13170 and ATTul_0_4G20280 and ATTul_0_4G36330 and ATTul_0_5G62220 and AtCg00510 and AtCg00630 and AtCg01060 | -
photosystem I | Oxidized ferredoxin + Photon + Reduced plastocyanin => Reduced ferredoxin + Oxidized plastocyanin | chloroplast | 1.97.1.12 | ATTul_0_CG10200 and ATTul_0_CG10290 and ATTul_0_1G12090 and ATTul_0_1G17210 and ATTul_0_1G37170 and ATTul_0_1G38110 and ATTul_0_1G47880 and ATTul_0_1G51040 and ATTul_0_2G20230 and ATTul_0_2G45570 and ATTul_0_4G20280 and ATTul_0_5G62220 and AtCg00510 and AtCg00630 and AtCg01060 | -
photosystem I | Oxidized ferredoxin + Photon + Reduced plastocyanin => Reduced ferredoxin + Oxidized plastocyanin | chloroplast | 1.97.1.12 | ATTul_0_CG10200 and ATTul_0_CG10210 and ATTul_0_1G12090 and ATTul_0_1G17210 and ATTul_0_1G37170 and ATTul_0_1G38110 and ATTul_0_1G47880 and ATTul_0_1G51040 and ATTul_0_2G20230 and ATTul_0_2G45570 and ATTul_0_4G20280 and ATTul_0_5G62220 and AtCg00510 and AtCg00630 and AtCg01060 | -
photosystem I | Oxidized ferredoxin + Photon + Reduced plastocyanin => Reduced ferredoxin + Oxidized plastocyanin | chloroplast | 1.97.1.12 | ATTul_0_CG10380 and ATTul_0_CG10390 and ATTul_0_1G17210 and ATTul_0_1G37170 and ATTul_0_1G38110 and ATTul_0_1G51040 and ATTul_0_2G45570 and ATTul_0_3G25220 and ATTul_0_4G13170 and ATTul_0_4G20280 and ATTul_0_4G36330 and ATTul_0_5G62220 and AtCg00510 and AtCg00630 and AtCg01060 | -
photosystem I | Oxidized ferredoxin + Photon + Reduced plastocyanin => Reduced ferredoxin + Oxidized plastocyanin | chloroplast | 1.97.1.12 | ATTul_0_CG10200 and ATTul_0_CG10210 and ATTul_0_1G17210 and ATTul_0_1G37170 and ATTul_0_1G38110 and ATTul_0_1G51040 and ATTul_0_2G45570 and ATTul_0_3G25220 and ATTul_0_4G13170 and ATTul_0_4G20280 and ATTul_0_4G36330 and ATTul_0_5G62220 and AtCg00510 and AtCg00630 and AtCg01060 | -
photosystem I | Oxidized ferredoxin + Photon + Reduced plastocyanin => Reduced ferredoxin + Oxidized plastocyanin | chloroplast | 1.97.1.12 | ATTul_0_CG10380 and ATTul_0_CG10390 and ATTul_0_1G17210 and ATTul_0_1G37170 and ATTul_0_1G38110 and ATTul_0_1G47880 and ATTul_0_1G51040 and ATTul_0_2G45570 and ATTul_0_4G13170 and ATTul_0_4G20280 and ATTul_0_4G36330 and ATTul_0_5G62220 and AtCg00510 and AtCg00630 and AtCg01060 | -
Ferredoxin:NADP+ oxidoreductase (reversible) | NADPH + 2 Oxidized ferredoxin => NADP+ + H+, proton + 2 Reduced ferredoxin | chloroplast | 1.18.1.2 | ATTul_0_1G28600 and ATTul_0_5G64470 | -
photosystem II | 2 H2O, water [chloroplast] + 4 H+, proton [chloroplast] + 4 Photon [chloroplast] + 2 Plastoquinone-9 [chloroplast] => O2, oxygen [chloroplast] + 4 H+, proton [thylakoidLumen] + 2 Plastoquinol-9 [chloroplast] | several | 1.10.3.9 | ATTul_0_CG10090 and ATTul_0_CG10260 and ATTul_0_CG10590 and ATTul_0_CG10600 and ATTul_0_CG10850 and ATTul_0_1G42870 and ATTul_0_1G60580 and ATTul_0_1G71310 and ATTul_0_2G14110 and ATTul_0_2G29660 and ATTul_0_2G29840 and ATTul_0_3G30210 and ATTul_0_4G28750 and ATTul_0_5G64820 and AtCg00070 and AtCg00080 and AtCg00220 and AtCg00300 and AtCg00550 and AtCg00560 and AtCg00570 and AtCg00580 and AtCg00690 and AtCg00700 | -
photosystem II | 2 H2O, water [chloroplast] + 4 H+, proton [chloroplast] + 4 Photon [chloroplast] + 2 Plastoquinone-9 [chloroplast] => O2, oxygen [chloroplast] + 4 H+, proton [thylakoidLumen] + 2 Plastoquinol-9 [chloroplast] | several | 1.10.3.9 | ATTul_0_CG10090 and ATTul_0_CG10360 and ATTul_0_CG10590 and ATTul_0_CG10600 and ATTul_0_CG10850 and ATTul_0_1G15560 and ATTul_0_1G42870 and ATTul_0_1G60580 and ATTul_0_1G71310 and ATTul_0_2G14110 and ATTul_0_2G29660 and ATTul_0_3G30210 and ATTul_0_4G28750 and ATTul_0_5G64820 and AtCg00070 and AtCg00080 and AtCg00220 and AtCg00300 and AtCg00550 and AtCg00560 and AtCg00570 and AtCg00580 and AtCg00690 and AtCg00700 | -
photosystem II | 2 H2O, water [chloroplast] + 4 H+, proton [chloroplast] + 4 Photon [chloroplast] + 2 Plastoquinone-9 [chloroplast] => O2, oxygen [chloroplast] + 4 H+, proton [thylakoidLumen] + 2 Plastoquinol-9 [chloroplast] | several | 1.10.3.9 | ATTul_0_CG10090 and ATTul_0_CG10360 and ATTul_0_CG10500 and ATTul_0_CG10670 and ATTul_0_CG10850 and ATTul_0_1G15560 and ATTul_0_1G42870 and ATTul_0_1G60580 and ATTul_0_1G71310 and ATTul_0_2G14110 and ATTul_0_2G29660 and ATTul_0_3G30210 and ATTul_0_4G28750 and ATTul_0_5G64820 and AtCg00070 and AtCg00080 and AtCg00220 and AtCg00300 and AtCg00550 and AtCg00560 and AtCg00570 and AtCg00580 and AtCg00690 and AtCg00700 | -
photosystem II | 2 H2O, water [chloroplast] + 4 H+, proton [chloroplast] + 4 Photon [chloroplast] + 2 Plastoquinone-9 [chloroplast] => O2, oxygen [chloroplast] + 4 H+, proton [thylakoidLumen] + 2 Plastoquinol-9 [chloroplast] | several | 1.10.3.9 | ATTul_0_CG10090 and ATTul_0_CG10260 and ATTul_0_CG10600 and ATTul_0_CG10660 and ATTul_0_CG10850 and ATTul_0_1G15560 and ATTul_0_1G42870 and ATTul_0_1G60580 and ATTul_0_1G71310 and ATTul_0_2G14110 and ATTul_0_2G29660 and ATTul_0_3G30210 and ATTul_0_4G28750 and ATTul_0_5G64820 and AtCg00070 and AtCg00080 and AtCg00220 and AtCg00300 and AtCg00550 and AtCg00560 and AtCg00570 and AtCg00580 and AtCg00690 and AtCg00700 | -
photosystem II | 2 H2O, water [chloroplast] + 4 H+, proton [chloroplast] + 4 Photon [chloroplast] + 2 Plastoquinone-9 [chloroplast] => O2, oxygen [chloroplast] + 4 H+, proton [thylakoidLumen] + 2 Plastoquinol-9 [chloroplast] | several | 1.10.3.9 | ATTul_0_CG10090 and ATTul_0_CG10260 and ATTul_0_CG10590 and ATTul_0_CG10670 and ATTul_0_CG10850 and ATTul_0_1G15560 and ATTul_0_1G42870 and ATTul_0_1G60580 and ATTul_0_1G71310 and ATTul_0_2G14110 and ATTul_0_2G29660 and ATTul_0_3G30210 and ATTul_0_4G28750 and ATTul_0_5G64820 and AtCg00070 and AtCg00080 and AtCg00220 and AtCg00300 and AtCg00550 and AtCg00560 and AtCg00570 and AtCg00580 and AtCg00690 and AtCg00700 | -
photosystem II | 2 H2O, water [chloroplast] + 4 H+, proton [chloroplast] + 4 Photon [chloroplast] + 2 Plastoquinone-9 [chloroplast] => O2, oxygen [chloroplast] + 4 H+, proton [thylakoidLumen] + 2 Plastoquinol-9 [chloroplast] | several | 1.10.3.9 | ATTul_0_CG10090 and ATTul_0_CG10180 and ATTul_0_CG10660 and ATTul_0_CG10670 and ATTul_0_CG10850 and ATTul_0_1G15560 and ATTul_0_1G42870 and ATTul_0_1G60580 and ATTul_0_1G71310 and ATTul_0_2G14110 and ATTul_0_2G29660 and ATTul_0_3G30210 and ATTul_0_4G28750 and ATTul_0_5G64820 and AtCg00070 and AtCg00080 and AtCg00220 and AtCg00300 and AtCg00550 and AtCg00560 and AtCg00570 and AtCg00580 and AtCg00690 and AtCg00700 | -
photosystem II | 2 H2O, water [chloroplast] + 4 H+, proton [chloroplast] + 4 Photon [chloroplast] + 2 Plastoquinone-9 [chloroplast] => O2, oxygen [chloroplast] + 4 H+, proton [thylakoidLumen] + 2 Plastoquinol-9 [chloroplast] | several | 1.10.3.9 | ATTul_0_CG10090 and ATTul_0_CG10360 and ATTul_0_CG10500 and ATTul_0_CG10600 and ATTul_0_CG10850 and ATTul_0_1G15560 and ATTul_0_1G42870 and ATTul_0_1G60580 and ATTul_0_1G71310 and ATTul_0_2G14110 and ATTul_0_2G29660 and ATTul_0_3G30210 and ATTul_0_4G28750 and ATTul_0_5G64820 and AtCg00070 and AtCg00080 and AtCg00220 and AtCg00300 and AtCg00550 and AtCg00560 and AtCg00570 and AtCg00580 and AtCg00690 and AtCg00700 | -
photosystem II | 2 H2O, water [chloroplast] + 4 H+, proton [chloroplast] + 4 Photon [chloroplast] + 2 Plastoquinone-9 [chloroplast] => O2, oxygen [chloroplast] + 4 H+, proton [thylakoidLumen] + 2 Plastoquinol-9 [chloroplast] | several | 1.10.3.9 | ATTul_0_CG10090 and ATTul_0_CG10260 and ATTul_0_CG10590 and ATTul_0_CG10600 and ATTul_0_CG10850 and ATTul_0_1G15560 and ATTul_0_1G42870 and ATTul_0_1G60580 and ATTul_0_1G71310 and ATTul_0_2G14110 and ATTul_0_2G29660 and ATTul_0_3G30210 and ATTul_0_4G28750 and ATTul_0_5G64820 and AtCg00070 and AtCg00080 and AtCg00220 and AtCg00300 and AtCg00550 and AtCg00560 and AtCg00570 and AtCg00580 and AtCg00690 and AtCg00700 | -
photosystem II | 2 H2O, water [chloroplast] + 4 H+, proton [chloroplast] + 4 Photon [chloroplast] + 2 Plastoquinone-9 [chloroplast] => O2, oxygen [chloroplast] + 4 H+, proton [thylakoidLumen] + 2 Plastoquinol-9 [chloroplast] | several | 1.10.3.9 | ATTul_0_CG10090 and ATTul_0_CG10180 and ATTul_0_CG10600 and ATTul_0_CG10660 and ATTul_0_CG10850 and ATTul_0_1G15560 and ATTul_0_1G42870 and ATTul_0_1G60580 and ATTul_0_1G71310 and ATTul_0_2G14110 and ATTul_0_2G29660 and ATTul_0_3G30210 and ATTul_0_4G28750 and ATTul_0_5G64820 and AtCg00070 and AtCg00080 and AtCg00220 and AtCg00300 and AtCg00550 and AtCg00560 and AtCg00570 and AtCg00580 and AtCg00690 and AtCg00700 | -
photosystem II | 2 H2O, water [chloroplast] + 4 H+, proton [chloroplast] + 4 Photon [chloroplast] + 2 Plastoquinone-9 [chloroplast] => O2, oxygen [chloroplast] + 4 H+, proton [thylakoidLumen] + 2 Plastoquinol-9 [chloroplast] | several | 1.10.3.9 | ATTul_0_CG10090 and ATTul_0_CG10180 and ATTul_0_CG10590 and ATTul_0_CG10670 and ATTul_0_CG10850 and ATTul_0_1G15560 and ATTul_0_1G42870 and ATTul_0_1G60580 and ATTul_0_1G71310 and ATTul_0_2G14110 and ATTul_0_2G29660 and ATTul_0_3G30210 and ATTul_0_4G28750 and ATTul_0_5G64820 and AtCg00070 and AtCg00080 and AtCg00220 and AtCg00300 and AtCg00550 and AtCg00560 and AtCg00570 and AtCg00580 and AtCg00690 and AtCg00700 | -
photosystem II | 2 H2O, water [chloroplast] + 4 H+, proton [chloroplast] + 4 Photon [chloroplast] + 2 Plastoquinone-9 [chloroplast] => O2, oxygen [chloroplast] + 4 H+, proton [thylakoidLumen] + 2 Plastoquinol-9 [chloroplast] | several | 1.10.3.9 | ATTul_0_CG10090 and ATTul_0_CG10260 and ATTul_0_CG10500 and ATTul_0_CG10670 and ATTul_0_CG10850 and ATTul_0_1G15560 and ATTul_0_1G42870 and ATTul_0_1G60580 and ATTul_0_1G71310 and ATTul_0_2G14110 and ATTul_0_2G29660 and ATTul_0_3G30210 and ATTul_0_4G28750 and ATTul_0_5G64820 and AtCg00070 and AtCg00080 and AtCg00220 and AtCg00300 and AtCg00550 and AtCg00560 and AtCg00570 and AtCg00580 and AtCg00690 and AtCg00700 | -
photosystem II | 2 H2O, water [chloroplast] + 4 H+, proton [chloroplast] + 4 Photon [chloroplast] + 2 Plastoquinone-9 [chloroplast] => O2, oxygen [chloroplast] + 4 H+, proton [thylakoidLumen] + 2 Plastoquinol-9 [chloroplast] | several | 1.10.3.9 | ATTul_0_CG10090 and ATTul_0_CG10180 and ATTul_0_CG10600 and ATTul_0_CG10660 and ATTul_0_CG10850 and ATTul_0_1G42870 and ATTul_0_1G60580 and ATTul_0_1G71310 and ATTul_0_2G14110 and ATTul_0_2G29660 and ATTul_0_2G29840 and ATTul_0_3G30210 and ATTul_0_4G28750 and ATTul_0_5G64820 and AtCg00070 and AtCg00080 and AtCg00220 and AtCg00300 and AtCg00550 and AtCg00560 and AtCg00570 and AtCg00580 and AtCg00690 and AtCg00700 | -
photosystem II | 2 H2O, water [chloroplast] + 4 H+, proton [chloroplast] + 4 Photon [chloroplast] + 2 Plastoquinone-9 [chloroplast] => O2, oxygen [chloroplast] + 4 H+, proton [thylakoidLumen] + 2 Plastoquinol-9 [chloroplast] | several | 1.10.3.9 | ATTul_0_CG10090 and ATTul_0_CG10100 and ATTul_0_CG10660 and ATTul_0_CG10670 and ATTul_0_CG10850 and ATTul_0_1G15560 and ATTul_0_1G42870 and ATTul_0_1G60580 and ATTul_0_1G71310 and ATTul_0_2G14110 and ATTul_0_2G29660 and ATTul_0_3G30210 and ATTul_0_4G28750 and ATTul_0_5G64820 and AtCg00070 and AtCg00080 and AtCg00220 and AtCg00300 and AtCg00550 and AtCg00560 and AtCg00570 and AtCg00580 and AtCg00690 and AtCg00700 | -
photosystem II | 2 H2O, water [chloroplast] + 4 H+, proton [chloroplast] + 4 Photon [chloroplast] + 2 Plastoquinone-9 [chloroplast] => O2, oxygen [chloroplast] + 4 H+, proton [thylakoidLumen] + 2 Plastoquinol-9 [chloroplast] | several | 1.10.3.9 | ATTul_0_CG10090 and ATTul_0_CG10180 and ATTul_0_CG10590 and ATTul_0_CG10600 and ATTul_0_CG10850 and ATTul_0_1G15560 and ATTul_0_1G42870 and ATTul_0_1G60580 and ATTul_0_1G71310 and ATTul_0_2G14110 and ATTul_0_2G29660 and ATTul_0_3G30210 and ATTul_0_4G28750 and ATTul_0_5G64820 and AtCg00070 and AtCg00080 and AtCg00220 and AtCg00300 and AtCg00550 and AtCg00560 and AtCg00570 and AtCg00580 and AtCg00690 and AtCg00700 | -
photosystem II | 2 H2O, water [chloroplast] + 4 H+, proton [chloroplast] + 4 Photon [chloroplast] + 2 Plastoquinone-9 [chloroplast] => O2, oxygen [chloroplast] + 4 H+, proton [thylakoidLumen] + 2 Plastoquinol-9 [chloroplast] | several | 1.10.3.9 | ATTul_0_CG10090 and ATTul_0_CG10260 and ATTul_0_CG10500 and ATTul_0_CG10600 and ATTul_0_CG10850 and ATTul_0_1G15560 and ATTul_0_1G42870 and ATTul_0_1G60580 and ATTul_0_1G71310 and ATTul_0_2G14110 and ATTul_0_2G29660 and ATTul_0_3G30210 and ATTul_0_4G28750 and ATTul_0_5G64820 and AtCg00070 and AtCg00080 and AtCg00220 and AtCg00300 and AtCg00550 and AtCg00560 and AtCg00570 and AtCg00580 and AtCg00690 and AtCg00700 | -
photosystem II | 2 H2O, water [chloroplast] + 4 H+, proton [chloroplast] + 4 Photon [chloroplast] + 2 Plastoquinone-9 [chloroplast] => O2, oxygen [chloroplast] + 4 H+, proton [thylakoidLumen] + 2 Plastoquinol-9 [chloroplast] | several | 1.10.3.9 | ATTul_0_CG10090 and ATTul_0_CG10100 and ATTul_0_CG10600 and ATTul_0_CG10660 and ATTul_0_CG10850 and ATTul_0_1G15560 and ATTul_0_1G42870 and ATTul_0_1G60580 and ATTul_0_1G71310 and ATTul_0_2G14110 and ATTul_0_2G29660 and ATTul_0_3G30210 and ATTul_0_4G28750 and ATTul_0_5G64820 and AtCg00070 and AtCg00080 and AtCg00220 and AtCg00300 and AtCg00550 and AtCg00560 and AtCg00570 and AtCg00580 and AtCg00690 and AtCg00700 | -
photosystem II | 2 H2O, water [chloroplast] + 4 H+, proton [chloroplast] + 4 Photon [chloroplast] + 2 Plastoquinone-9 [chloroplast] => O2, oxygen [chloroplast] + 4 H+, proton [thylakoidLumen] + 2 Plastoquinol-9 [chloroplast] | several | 1.10.3.9 | ATTul_0_CG10090 and ATTul_0_CG10100 and ATTul_0_CG10590 and ATTul_0_CG10670 and ATTul_0_CG10850 and ATTul_0_1G15560 and ATTul_0_1G42870 and ATTul_0_1G60580 and ATTul_0_1G71310 and ATTul_0_2G14110 and ATTul_0_2G29660 and ATTul_0_3G30210 and ATTul_0_4G28750 and ATTul_0_5G64820 and AtCg00070 and AtCg00080 and AtCg00220 and AtCg00300 and AtCg00550 and AtCg00560 and AtCg00570 and AtCg00580 and AtCg00690 and AtCg00700 | -
photosystem II | 2 H2O, water [chloroplast] + 4 H+, proton [chloroplast] + 4 Photon [chloroplast] + 2 Plastoquinone-9 [chloroplast] => O2, oxygen [chloroplast] + 4 H+, proton [thylakoidLumen] + 2 Plastoquinol-9 [chloroplast] | several | 1.10.3.9 | ATTul_0_CG10090 and ATTul_0_CG10180 and ATTul_0_CG10500 and ATTul_0_CG10670 and ATTul_0_CG10850 and ATTul_0_1G15560 and ATTul_0_1G42870 and ATTul_0_1G60580 and ATTul_0_1G71310 and ATTul_0_2G14110 and ATTul_0_2G29660 and ATTul_0_3G30210 and ATTul_0_4G28750 and ATTul_0_5G64820 and AtCg00070 and AtCg00080 and AtCg00220 and AtCg00300 and AtCg00550 and AtCg00560 and AtCg00570 and AtCg00580 and AtCg00690 and AtCg00700 | -
photosystem II | 2 H2O, water [chloroplast] + 4 H+, proton [chloroplast] + 4 Photon [chloroplast] + 2 Plastoquinone-9 [chloroplast] => O2, oxygen [chloroplast] + 4 H+, proton [thylakoidLumen] + 2 Plastoquinol-9 [chloroplast] | several | 1.10.3.9 | ATTul_0_CG10090 and ATTul_0_CG10100 and ATTul_0_CG10590 and ATTul_0_CG10600 and ATTul_0_CG10850 and ATTul_0_1G15560 and ATTul_0_1G42870 and ATTul_0_1G60580 and ATTul_0_1G71310 and ATTul_0_2G14110 and ATTul_0_2G29660 and ATTul_0_3G30210 and ATTul_0_4G28750 and ATTul_0_5G64820 and AtCg00070 and AtCg00080 and AtCg00220 and AtCg00300 and AtCg00550 and AtCg00560 and AtCg00570 and AtCg00580 and AtCg00690 and AtCg00700 | -
photosystem II | 2 H2O, water [chloroplast] + 4 H+, proton [chloroplast] + 4 Photon [chloroplast] + 2 Plastoquinone-9 [chloroplast] => O2, oxygen [chloroplast] + 4 H+, proton [thylakoidLumen] + 2 Plastoquinol-9 [chloroplast] | several | 1.10.3.9 | ATTul_0_CG10090 and ATTul_0_CG10180 and ATTul_0_CG10500 and ATTul_0_CG10600 and ATTul_0_CG10850 and ATTul_0_1G15560 and ATTul_0_1G42870 and ATTul_0_1G60580 and ATTul_0_1G71310 and ATTul_0_2G14110 and ATTul_0_2G29660 and ATTul_0_3G30210 and ATTul_0_4G28750 and ATTul_0_5G64820 and AtCg00070 and AtCg00080 and AtCg00220 and AtCg00300 and AtCg00550 and AtCg00560 and AtCg00570 and AtCg00580 and AtCg00690 and AtCg00700 | -
photosystem II | 2 H2O, water [chloroplast] + 4 H+, proton [chloroplast] + 4 Photon [chloroplast] + 2 Plastoquinone-9 [chloroplast] => O2, oxygen [chloroplast] + 4 H+, proton [thylakoidLumen] + 2 Plastoquinol-9 [chloroplast] | several | 1.10.3.9 | ATTul_0_CG10090 and ATTul_0_CG10100 and ATTul_0_CG10500 and ATTul_0_CG10670 and ATTul_0_CG10850 and ATTul_0_1G15560 and ATTul_0_1G42870 and ATTul_0_1G60580 and ATTul_0_1G71310 and ATTul_0_2G14110 and ATTul_0_2G29660 and ATTul_0_3G30210 and ATTul_0_4G28750 and ATTul_0_5G64820 and AtCg00070 and AtCg00080 and AtCg00220 and AtCg00300 and AtCg00550 and AtCg00560 and AtCg00570 and AtCg00580 and AtCg00690 and AtCg00700 | -
photosystem II | 2 H2O, water [chloroplast] + 4 H+, proton [chloroplast] + 4 Photon [chloroplast] + 2 Plastoquinone-9 [chloroplast] => O2, oxygen [chloroplast] + 4 H+, proton [thylakoidLumen] + 2 Plastoquinol-9 [chloroplast] | several | 1.10.3.9 | ATTul_0_CG10090 and ATTul_0_CG10100 and ATTul_0_CG10500 and ATTul_0_CG10600 and ATTul_0_CG10850 and ATTul_0_1G15560 and ATTul_0_1G42870 and ATTul_0_1G60580 and ATTul_0_1G71310 and ATTul_0_2G14110 and ATTul_0_2G29660 and ATTul_0_3G30210 and ATTul_0_4G28750 and ATTul_0_5G64820 and AtCg00070 and AtCg00080 and AtCg00220 and AtCg00300 and AtCg00550 and AtCg00560 and AtCg00570 and AtCg00580 and AtCg00690 and AtCg00700 | -
photosystem II | 2 H2O, water [chloroplast] + 4 H+, proton [chloroplast] + 4 Photon [chloroplast] + 2 Plastoquinone-9 [chloroplast] => O2, oxygen [chloroplast] + 4 H+, proton [thylakoidLumen] + 2 Plastoquinol-9 [chloroplast] | several | 1.10.3.9 | ATTul_0_CG10090 and ATTul_0_CG10180 and ATTul_0_CG10590 and ATTul_0_CG10670 and ATTul_0_CG10850 and ATTul_0_1G42870 and ATTul_0_1G60580 and ATTul_0_1G71310 and ATTul_0_2G14110 and ATTul_0_2G29660 and ATTul_0_2G29840 and ATTul_0_3G30210 and ATTul_0_4G28750 and ATTul_0_5G64820 and AtCg00070 and AtCg00080 and AtCg00220 and AtCg00300 and AtCg00550 and AtCg00560 and AtCg00570 and AtCg00580 and AtCg00690 and AtCg00700 | -
photosystem II | 2 H2O, water [chloroplast] + 4 H+, proton [chloroplast] + 4 Photon [chloroplast] + 2 Plastoquinone-9 [chloroplast] => O2, oxygen [chloroplast] + 4 H+, proton [thylakoidLumen] + 2 Plastoquinol-9 [chloroplast] | several | 1.10.3.9 | ATTul_0_CG10040 and ATTul_0_CG10090 and ATTul_0_CG10360 and ATTul_0_CG10660 and ATTul_0_CG10670 and ATTul_0_1G15560 and ATTul_0_1G42870 and ATTul_0_1G60580 and ATTul_0_1G71310 and ATTul_0_2G14110 and ATTul_0_2G29660 and ATTul_0_3G30210 and ATTul_0_4G28750 and ATTul_0_5G64820 and AtCg00070 and AtCg00080 and AtCg00220 and AtCg00300 and AtCg00550 and AtCg00560 and AtCg00570 and AtCg00580 and AtCg00690 and AtCg00700 | -
photosystem II | 2 H2O, water [chloroplast] + 4 H+, proton [chloroplast] + 4 Photon [chloroplast] + 2 Plastoquinone-9 [chloroplast] => O2, oxygen [chloroplast] + 4 H+, proton [thylakoidLumen] + 2 Plastoquinol-9 [chloroplast] | several | 1.10.3.9 | ATTul_0_CG10040 and ATTul_0_CG10090 and ATTul_0_CG10360 and ATTul_0_CG10600 and ATTul_0_CG10660 and ATTul_0_1G15560 and ATTul_0_1G42870 and ATTul_0_1G60580 and ATTul_0_1G71310 and ATTul_0_2G14110 and ATTul_0_2G29660 and ATTul_0_3G30210 and ATTul_0_4G28750 and ATTul_0_5G64820 and AtCg00070 and AtCg00080 and AtCg00220 and AtCg00300 and AtCg00550 and AtCg00560 and AtCg00570 and AtCg00580 and AtCg00690 and AtCg00700 | -
photosystem II | 2 H2O, water [chloroplast] + 4 H+, proton [chloroplast] + 4 Photon [chloroplast] + 2 Plastoquinone-9 [chloroplast] => O2, oxygen [chloroplast] + 4 H+, proton [thylakoidLumen] + 2 Plastoquinol-9 [chloroplast] | several | 1.10.3.9 | ATTul_0_CG10040 and ATTul_0_CG10090 and ATTul_0_CG10360 and ATTul_0_CG10590 and ATTul_0_CG10670 and ATTul_0_1G15560 and ATTul_0_1G42870 and ATTul_0_1G60580 and ATTul_0_1G71310 and ATTul_0_2G14110 and ATTul_0_2G29660 and ATTul_0_3G30210 and ATTul_0_4G28750 and ATTul_0_5G64820 and AtCg00070 and AtCg00080 and AtCg00220 and AtCg00300 and AtCg00550 and AtCg00560 and AtCg00570 and AtCg00580 and AtCg00690 and AtCg00700 | -
photosystem II | 2 H2O, water [chloroplast] + 4 H+, proton [chloroplast] + 4 Photon [chloroplast] + 2 Plastoquinone-9 [chloroplast] => O2, oxygen [chloroplast] + 4 H+, proton [thylakoidLumen] + 2 Plastoquinol-9 [chloroplast] | several | 1.10.3.9 | ATTul_0_CG10040 and ATTul_0_CG10090 and ATTul_0_CG10260 and ATTul_0_CG10660 and ATTul_0_CG10670 and ATTul_0_1G15560 and ATTul_0_1G42870 and ATTul_0_1G60580 and ATTul_0_1G71310 and ATTul_0_2G14110 and ATTul_0_2G29660 and ATTul_0_3G30210 and ATTul_0_4G28750 and ATTul_0_5G64820 and AtCg00070 and AtCg00080 and AtCg00220 and AtCg00300 and AtCg00550 and AtCg00560 and AtCg00570 and AtCg00580 and AtCg00690 and AtCg00700 | -
photosystem II | 2 H2O, water [chloroplast] + 4 H+, proton [chloroplast] + 4 Photon [chloroplast] + 2 Plastoquinone-9 [chloroplast] => O2, oxygen [chloroplast] + 4 H+, proton [thylakoidLumen] + 2 Plastoquinol-9 [chloroplast] | several | 1.10.3.9 | ATTul_0_CG10040 and ATTul_0_CG10090 and ATTul_0_CG10360 and ATTul_0_CG10590 and ATTul_0_CG10600 and ATTul_0_1G15560 and ATTul_0_1G42870 and ATTul_0_1G60580 and ATTul_0_1G71310 and ATTul_0_2G14110 and ATTul_0_2G29660 and ATTul_0_3G30210 and ATTul_0_4G28750 and ATTul_0_5G64820 and AtCg00070 and AtCg00080 and AtCg00220 and AtCg00300 and AtCg00550 and AtCg00560 and AtCg00570 and AtCg00580 and AtCg00690 and AtCg00700 | -
photosystem II | 2 H2O, water [chloroplast] + 4 H+, proton [chloroplast] + 4 Photon [chloroplast] + 2 Plastoquinone-9 [chloroplast] => O2, oxygen [chloroplast] + 4 H+, proton [thylakoidLumen] + 2 Plastoquinol-9 [chloroplast] | several | 1.10.3.9 | ATTul_0_CG10040 and ATTul_0_CG10090 and ATTul_0_CG10360 and ATTul_0_CG10500 and ATTul_0_CG10670 and ATTul_0_1G15560 and ATTul_0_1G42870 and ATTul_0_1G60580 and ATTul_0_1G71310 and ATTul_0_2G14110 and ATTul_0_2G29660 and ATTul_0_3G30210 and ATTul_0_4G28750 and ATTul_0_5G64820 and AtCg00070 and AtCg00080 and AtCg00220 and AtCg00300 and AtCg00550 and AtCg00560 and AtCg00570 and AtCg00580 and AtCg00690 and AtCg00700 | -
photosystem II | 2 H2O, water [chloroplast] + 4 H+, proton [chloroplast] + 4 Photon [chloroplast] + 2 Plastoquinone-9 [chloroplast] => O2, oxygen [chloroplast] + 4 H+, proton [thylakoidLumen] + 2 Plastoquinol-9 [chloroplast] | several | 1.10.3.9 | ATTul_0_CG10040 and ATTul_0_CG10090 and ATTul_0_CG10260 and ATTul_0_CG10600 and ATTul_0_CG10660 and ATTul_0_1G15560 and ATTul_0_1G42870 and ATTul_0_1G60580 and ATTul_0_1G71310 and ATTul_0_2G14110 and ATTul_0_2G29660 and ATTul_0_3G30210 and ATTul_0_4G28750 and ATTul_0_5G64820 and AtCg00070 and AtCg00080 and AtCg00220 and AtCg00300 and AtCg00550 and AtCg00560 and AtCg00570 and AtCg00580 and AtCg00690 and AtCg00700 | -
photosystem II | 2 H2O, water [chloroplast] + 4 H+, proton [chloroplast] + 4 Photon [chloroplast] + 2 Plastoquinone-9 [chloroplast] => O2, oxygen [chloroplast] + 4 H+, proton [thylakoidLumen] + 2 Plastoquinol-9 [chloroplast] | several | 1.10.3.9 | ATTul_0_CG10040 and ATTul_0_CG10090 and ATTul_0_CG10260 and ATTul_0_CG10590 and ATTul_0_CG10670 and ATTul_0_1G15560 and ATTul_0_1G42870 and ATTul_0_1G60580 and ATTul_0_1G71310 and ATTul_0_2G14110 and ATTul_0_2G29660 and ATTul_0_3G30210 and ATTul_0_4G28750 and ATTul_0_5G64820 and AtCg00070 and AtCg00080 and AtCg00220 and AtCg00300 and AtCg00550 and AtCg00560 and AtCg00570 and AtCg00580 and AtCg00690 and AtCg00700 | -
photosystem II | 2 H2O, water [chloroplast] + 4 H+, proton [chloroplast] + 4 Photon [chloroplast] + 2 Plastoquinone-9 [chloroplast] => O2, oxygen [chloroplast] + 4 H+, proton [thylakoidLumen] + 2 Plastoquinol-9 [chloroplast] | several | 1.10.3.9 | ATTul_0_CG10040 and ATTul_0_CG10090 and ATTul_0_CG10180 and ATTul_0_CG10660 and ATTul_0_CG10670 and ATTul_0_1G15560 and ATTul_0_1G42870 and ATTul_0_1G60580 and ATTul_0_1G71310 and ATTul_0_2G14110 and ATTul_0_2G29660 and ATTul_0_3G30210 and ATTul_0_4G28750 and ATTul_0_5G64820 and AtCg00070 and AtCg00080 and AtCg00220 and AtCg00300 and AtCg00550 and AtCg00560 and AtCg00570 and AtCg00580 and AtCg00690 and AtCg00700 | -
photosystem II | 2 H2O, water [chloroplast] + 4 H+, proton [chloroplast] + 4 Photon [chloroplast] + 2 Plastoquinone-9 [chloroplast] => O2, oxygen [chloroplast] + 4 H+, proton [thylakoidLumen] + 2 Plastoquinol-9 [chloroplast] | several | 1.10.3.9 | ATTul_0_CG10040 and ATTul_0_CG10090 and ATTul_0_CG10360 and ATTul_0_CG10500 and ATTul_0_CG10600 and ATTul_0_1G15560 and ATTul_0_1G42870 and ATTul_0_1G60580 and ATTul_0_1G71310 and ATTul_0_2G14110 and ATTul_0_2G29660 and ATTul_0_3G30210 and ATTul_0_4G28750 and ATTul_0_5G64820 and AtCg00070 and AtCg00080 and AtCg00220 and AtCg00300 and AtCg00550 and AtCg00560 and AtCg00570 and AtCg00580 and AtCg00690 and AtCg00700 | -
photosystem II | 2 H2O, water [chloroplast] + 4 H+, proton [chloroplast] + 4 Photon [chloroplast] + 2 Plastoquinone-9 [chloroplast] => O2, oxygen [chloroplast] + 4 H+, proton [thylakoidLumen] + 2 Plastoquinol-9 [chloroplast] | several | 1.10.3.9 | ATTul_0_CG10090 and ATTul_0_CG10260 and ATTul_0_CG10500 and ATTul_0_CG10670 and ATTul_0_CG10850 and ATTul_0_1G42870 and ATTul_0_1G60580 and ATTul_0_1G71310 and ATTul_0_2G14110 and ATTul_0_2G29660 and ATTul_0_2G29840 and ATTul_0_3G30210 and ATTul_0_4G28750 and ATTul_0_5G64820 and AtCg00070 and AtCg00080 and AtCg00220 and AtCg00300 and AtCg00550 and AtCg00560 and AtCg00570 and AtCg00580 and AtCg00690 and AtCg00700 | -
photosystem II | 2 H2O, water [chloroplast] + 4 H+, proton [chloroplast] + 4 Photon [chloroplast] + 2 Plastoquinone-9 [chloroplast] => O2, oxygen [chloroplast] + 4 H+, proton [thylakoidLumen] + 2 Plastoquinol-9 [chloroplast] | several | 1.10.3.9 | ATTul_0_CG10040 and ATTul_0_CG10090 and ATTul_0_CG10260 and ATTul_0_CG10590 and ATTul_0_CG10600 and ATTul_0_1G15560 and ATTul_0_1G42870 and ATTul_0_1G60580 and ATTul_0_1G71310 and ATTul_0_2G14110 and ATTul_0_2G29660 and ATTul_0_3G30210 and ATTul_0_4G28750 and ATTul_0_5G64820 and AtCg00070 and AtCg00080 and AtCg00220 and AtCg00300 and AtCg00550 and AtCg00560 and AtCg00570 and AtCg00580 and AtCg00690 and AtCg00700 | -
photosystem II | 2 H2O, water [chloroplast] + 4 H+, proton [chloroplast] + 4 Photon [chloroplast] + 2 Plastoquinone-9 [chloroplast] => O2, oxygen [chloroplast] + 4 H+, proton [thylakoidLumen] + 2 Plastoquinol-9 [chloroplast] | several | 1.10.3.9 | ATTul_0_CG10040 and ATTul_0_CG10090 and ATTul_0_CG10180 and ATTul_0_CG10600 and ATTul_0_CG10660 and ATTul_0_1G15560 and ATTul_0_1G42870 and ATTul_0_1G60580 and ATTul_0_1G71310 and ATTul_0_2G14110 and ATTul_0_2G29660 and ATTul_0_3G30210 and ATTul_0_4G28750 and ATTul_0_5G64820 and AtCg00070 and AtCg00080 and AtCg00220 and AtCg00300 and AtCg00550 and AtCg00560 and AtCg00570 and AtCg00580 and AtCg00690 and AtCg00700 | -
photosystem II | 2 H2O, water [chloroplast] + 4 H+, proton [chloroplast] + 4 Photon [chloroplast] + 2 Plastoquinone-9 [chloroplast] => O2, oxygen [chloroplast] + 4 H+, proton [thylakoidLumen] + 2 Plastoquinol-9 [chloroplast] | several | 1.10.3.9 | ATTul_0_CG10040 and ATTul_0_CG10090 and ATTul_0_CG10180 and ATTul_0_CG10590 and ATTul_0_CG10670 and ATTul_0_1G15560 and ATTul_0_1G42870 and ATTul_0_1G60580 and ATTul_0_1G71310 and ATTul_0_2G14110 and ATTul_0_2G29660 and ATTul_0_3G30210 and ATTul_0_4G28750 and ATTul_0_5G64820 and AtCg00070 and AtCg00080 and AtCg00220 and AtCg00300 and AtCg00550 and AtCg00560 and AtCg00570 and AtCg00580 and AtCg00690 and AtCg00700 | -
photosystem II | 2 H2O, water [chloroplast] + 4 H+, proton [chloroplast] + 4 Photon [chloroplast] + 2 Plastoquinone-9 [chloroplast] => O2, oxygen [chloroplast] + 4 H+, proton [thylakoidLumen] + 2 Plastoquinol-9 [chloroplast] | several | 1.10.3.9 | ATTul_0_CG10040 and ATTul_0_CG10090 and ATTul_0_CG10260 and ATTul_0_CG10500 and ATTul_0_CG10670 and ATTul_0_1G15560 and ATTul_0_1G42870 and ATTul_0_1G60580 and ATTul_0_1G71310 and ATTul_0_2G14110 and ATTul_0_2G29660 and ATTul_0_3G30210 and ATTul_0_4G28750 and ATTul_0_5G64820 and AtCg00070 and AtCg00080 and AtCg00220 and AtCg00300 and AtCg00550 and AtCg00560 and AtCg00570 and AtCg00580 and AtCg00690 and AtCg00700 | -
photosystem II | 2 H2O, water [chloroplast] + 4 H+, proton [chloroplast] + 4 Photon [chloroplast] + 2 Plastoquinone-9 [chloroplast] => O2, oxygen [chloroplast] + 4 H+, proton [thylakoidLumen] + 2 Plastoquinol-9 [chloroplast] | several | 1.10.3.9 | ATTul_0_CG10040 and ATTul_0_CG10090 and ATTul_0_CG10100 and ATTul_0_CG10660 and ATTul_0_CG10670 and ATTul_0_1G15560 and ATTul_0_1G42870 and ATTul_0_1G60580 and ATTul_0_1G71310 and ATTul_0_2G14110 and ATTul_0_2G29660 and ATTul_0_3G30210 and ATTul_0_4G28750 and ATTul_0_5G64820 and AtCg00070 and AtCg00080 and AtCg00220 and AtCg00300 and AtCg00550 and AtCg00560 and AtCg00570 and AtCg00580 and AtCg00690 and AtCg00700 | -
photosystem II | 2 H2O, water [chloroplast] + 4 H+, proton [chloroplast] + 4 Photon [chloroplast] + 2 Plastoquinone-9 [chloroplast] => O2, oxygen [chloroplast] + 4 H+, proton [thylakoidLumen] + 2 Plastoquinol-9 [chloroplast] | several | 1.10.3.9 | ATTul_0_CG10040 and ATTul_0_CG10090 and ATTul_0_CG10180 and ATTul_0_CG10590 and ATTul_0_CG10600 and ATTul_0_1G15560 and ATTul_0_1G42870 and ATTul_0_1G60580 and ATTul_0_1G71310 and ATTul_0_2G14110 and ATTul_0_2G29660 and ATTul_0_3G30210 and ATTul_0_4G28750 and ATTul_0_5G64820 and AtCg00070 and AtCg00080 and AtCg00220 and AtCg00300 and AtCg00550 and AtCg00560 and AtCg00570 and AtCg00580 and AtCg00690 and AtCg00700 | -
photosystem II | 2 H2O, water [chloroplast] + 4 H+, proton [chloroplast] + 4 Photon [chloroplast] + 2 Plastoquinone-9 [chloroplast] => O2, oxygen [chloroplast] + 4 H+, proton [thylakoidLumen] + 2 Plastoquinol-9 [chloroplast] | several | 1.10.3.9 | ATTul_0_CG10040 and ATTul_0_CG10090 and ATTul_0_CG10260 and ATTul_0_CG10500 and ATTul_0_CG10600 and ATTul_0_1G15560 and ATTul_0_1G42870 and ATTul_0_1G60580 and ATTul_0_1G71310 and ATTul_0_2G14110 and ATTul_0_2G29660 and ATTul_0_3G30210 and ATTul_0_4G28750 and ATTul_0_5G64820 and AtCg00070 and AtCg00080 and AtCg00220 and AtCg00300 and AtCg00550 and AtCg00560 and AtCg00570 and AtCg00580 and AtCg00690 and AtCg00700 | -
photosystem II | 2 H2O, water [chloroplast] + 4 H+, proton [chloroplast] + 4 Photon [chloroplast] + 2 Plastoquinone-9 [chloroplast] => O2, oxygen [chloroplast] + 4 H+, proton [thylakoidLumen] + 2 Plastoquinol-9 [chloroplast] | several | 1.10.3.9 | ATTul_0_CG10040 and ATTul_0_CG10090 and ATTul_0_CG10100 and ATTul_0_CG10600 and ATTul_0_CG10660 and ATTul_0_1G15560 and ATTul_0_1G42870 and ATTul_0_1G60580 and ATTul_0_1G71310 and ATTul_0_2G14110 and ATTul_0_2G29660 and ATTul_0_3G30210 and ATTul_0_4G28750 and ATTul_0_5G64820 and AtCg00070 and AtCg00080 and AtCg00220 and AtCg00300 and AtCg00550 and AtCg00560 and AtCg00570 and AtCg00580 and AtCg00690 and AtCg00700 | -
photosystem II | 2 H2O, water [chloroplast] + 4 H+, proton [chloroplast] + 4 Photon [chloroplast] + 2 Plastoquinone-9 [chloroplast] => O2, oxygen [chloroplast] + 4 H+, proton [thylakoidLumen] + 2 Plastoquinol-9 [chloroplast] | several | 1.10.3.9 | ATTul_0_CG10040 and ATTul_0_CG10090 and ATTul_0_CG10100 and ATTul_0_CG10590 and ATTul_0_CG10670 and ATTul_0_1G15560 and ATTul_0_1G42870 and ATTul_0_1G60580 and ATTul_0_1G71310 and ATTul_0_2G14110 and ATTul_0_2G29660 and ATTul_0_3G30210 and ATTul_0_4G28750 and ATTul_0_5G64820 and AtCg00070 and AtCg00080 and AtCg00220 and AtCg00300 and AtCg00550 and AtCg00560 and AtCg00570 and AtCg00580 and AtCg00690 and AtCg00700 | -
photosystem II | 2 H2O, water [chloroplast] + 4 H+, proton [chloroplast] + 4 Photon [chloroplast] + 2 Plastoquinone-9 [chloroplast] => O2, oxygen [chloroplast] + 4 H+, proton [thylakoidLumen] + 2 Plastoquinol-9 [chloroplast] | several | 1.10.3.9 | ATTul_0_CG10040 and ATTul_0_CG10090 and ATTul_0_CG10180 and ATTul_0_CG10500 and ATTul_0_CG10670 and ATTul_0_1G15560 and ATTul_0_1G42870 and ATTul_0_1G60580 and ATTul_0_1G71310 and ATTul_0_2G14110 and ATTul_0_2G29660 and ATTul_0_3G30210 and ATTul_0_4G28750 and ATTul_0_5G64820 and AtCg00070 and AtCg00080 and AtCg00220 and AtCg00300 and AtCg00550 and AtCg00560 and AtCg00570 and AtCg00580 and AtCg00690 and AtCg00700 | -